A KEGG organism pathway
Organism: Wolbachia endosymbiont of Drosophila simulans wNo (Prokaryotes > Bacteria > Alphaproteobacteria > Wolbachia)
Projected from a reference pathway through KEGG orthologs, so not all of it need apply to this organism.

Genes
mutS (wNo_09970): DNA mismatch repair protein MutS [K03555]
mutL2 (wNo_06140): DNA mismatch repair protein MutL 2 [K03572]
mutL1 (wNo_02150): DNA mismatch repair protein MutL 1 [K03572]
uvrD (wNo_06870): DNA helicase II [K03657; EC 5.6.2.4]
recJ (wNo_03260): Single-stranded-DNA-specific exonuclease RecJ [K07462; EC 3.1.-.-]
ssb (wNo_04730): Single-stranded DNA-binding protein [K03111]
dnaE (wNo_03500): DNA polymerase III, alpha subunit [K02337; EC 2.7.7.7]
dnaN (wNo_05930): DNA polymerase III, beta subunit [K02338; EC 2.7.7.7]
dnaX (wNo_05880): DNA polymerase III, gamma/tau subunit [K02343; EC 2.7.7.7]
wNo_09860: Putative DNA polymerase III, delta subunit [K02340; EC 2.7.7.7]
wNo_09410: Putative DNA polymerase III, delta' subunit [K02341; EC 2.7.7.7]
dnaQ (wNo_06440): DNA polymerase III, epsilon subunit [K02342; EC 2.7.7.7]
wNo_11000: Putative exonuclease family domain protein [K02342; EC 2.7.7.7]
ligA (wNo_10370): DNA ligase [K01972; EC 6.5.1.2]

Name of this pathway: Mismatch repair - Wolbachia endosymbiont of Drosophila simulans wNo
KEGG pathway wed03430
Class: Genetic Information Processing > Replication and repair
